One subsystem of Model Exported from COBRA Toolbox (emilpaulitz/PCM), a genome-scale metabolic model of Arabidopsis thaliana: 125 reactions and 19 genes.

- adenylo-succinate + 2.14259 prot_F4I1L9 → Adenosine 5-monophosphate + Fumarate in the chloroplast. N6-(1,2-dicarboxyethyl)AMP AMP-lyase (fumarate-forming) (EC 4.3.2.2), encoded by AT1G36280.
- Adenosine 5-monophosphate + Adenosine 5-triphosphate + 0.0207624 prot_Q8VYL1 → 2 Adenosine 5-diphosphate in the chloroplast. ATP:AMP phosphotransferase (EC 2.7.4.3), encoded by AT5G35170.
- 2 Adenosine 5-diphosphate + 0.0207624 prot_Q8VYL1 → Adenosine 5-monophosphate + Adenosine 5-triphosphate in the chloroplast. ATP:AMP phosphotransferase (reversible) (EC 2.7.4.3), encoded by AT5G35170.
- Adenosine 5-monophosphate + H2O, water + H+, proton + 0.306794 prot_standard → Inosine 5-Monophosphate + Ammonia in the chloroplast. AMP aminohydrolase (EC 3.5.4.17, 3.5.4.6), no gene assigned. Evidence and GPR from Uniprot or BRENDA
- H2O, water + Inosine 5-Monophosphate + 0.0267474 prot_F4K3A9 → Orthophosphate + Inosine in the chloroplast. inosine 5'-monophosphate phosphohydrolase (EC 3.1.3.5, 3.1.3.99), encoded by AT5G48960. Evidence and GPR from Uniprot or BRENDA
- H2O, water + Inosine + 0.306794 prot_standard → Hypoxanthine + D-Ribose in the chloroplast. inosine ribohydrolase (EC 3.2.2.1, 3.2.2.2), no gene assigned. Evidence and GPR from Uniprot or BRENDA
- Orthophosphate + 2 H+, proton + Inosine + 0.306794 prot_standard → Hypoxanthine + alpha-D-Ribose 1-phosphate in the chloroplast. inosine:phosphate alpha-D-ribosyltransferase (EC 2.4.2.1), no gene assigned. Evidence and GPR from Uniprot or BRENDA
- Adenine + alpha-D-Ribose 1-phosphate + 0.306794 prot_standard → Orthophosphate + 2 H+, proton + Adenosine in the chloroplast. adenosine:phosphate alpha-D-ribosyltransferase (reversible) (EC 2.4.2.1), no gene assigned. Evidence and GPR from Uniprot or BRENDA
- Adenosine 5-triphosphate + H+, proton + NDP + 0.00342846 prot_O49203 → Adenosine 5-diphosphate + Nucleoside triphosphate in the chloroplast. ATP:nucleoside-diphosphate phosphotransferase (EC 2.7.4.6), encoded by NDPK3.
- Adenosine 5-diphosphate + Uridine diphosphate + 1.17539 prot_Q9LSA9 → Adenosine 5-triphosphate + Uridine 5-phosphate in the chloroplast. ATP:UMP phosphotransferase (reversible) (EC 2.7.4.14, 2.7.4.22), encoded by AT3G18680.
- H2O, water + Adenosine 5-triphosphate + 0.306794 prot_standard → Adenosine 5-monophosphate + Diphosphate, Pyrophosphate + H+, proton in the chloroplast. ATP pyrophosphohydrolase, no gene assigned.
- Adenosine 5-monophosphate + H2O, water + 0.0267474 prot_F4K3A9 → Orthophosphate + Adenosine in the chloroplast. adenosine 5'-monophosphate phosphohydrolase (EC 3.1.3.5), encoded by AT5G48960. Evidence and GPR from Uniprot or BRENDA
- H2O, water + H+, proton + Adenosine + 0.306794 prot_standard → Inosine + Ammonia in the chloroplast. adenosine aminohydrolase (EC 3.5.4.4), no gene assigned. Evidence and GPR from Uniprot or BRENDA
- Orthophosphate + 2 H+, proton + Adenosine + 0.306794 prot_standard → Adenine + alpha-D-Ribose 1-phosphate in the chloroplast. adenosine:phosphate alpha-D-ribosyltransferase (EC 2.4.2.1), no gene assigned. Evidence and GPR from Uniprot or BRENDA
- Adenine + 5-Phosphoribosyl 1-pyrophosphate + 0.785876 prot_P31166 → Adenosine 5-monophosphate + Diphosphate, Pyrophosphate in the chloroplast. AMP:diphosphate phospho-D-ribosyltransferase (reversible) (EC 2.4.2.7), encoded by APT1.
- Adenosine 5-monophosphate + Diphosphate, Pyrophosphate + 0.0271564 prot_P31166 → Adenine + 5-Phosphoribosyl 1-pyrophosphate in the chloroplast. AMP:diphosphate phospho-D-ribosyltransferase (EC 2.4.2.7), encoded by APT1.
- 5-Phosphoribosyl 1-pyrophosphate + Uracil + 1.46607 prot_Q9M336 → Diphosphate, Pyrophosphate + Uridine 5-phosphate in the chloroplast. UMP:diphosphate phospho-alpha-D-ribosyltransferase (reversible) (EC 2.4.2.9), encoded by UPP.
- Diphosphate, Pyrophosphate + Uridine 5-phosphate + 1.46607 prot_Q9M336 → 5-Phosphoribosyl 1-pyrophosphate + Uracil in the chloroplast. UMP:diphosphate phospho-alpha-D-ribosyltransferase (EC 2.4.2.9), encoded by UPP.
- Adenosine 5-triphosphate + Uridine 5-phosphate + 1.17539 prot_Q9LSA9 → Adenosine 5-diphosphate + Uridine diphosphate in the chloroplast. ATP:UMP phosphotransferase (EC 2.7.4.14, 2.7.4.22), encoded by AT3G18680.
- Adenosine 5-diphosphate + Nucleoside triphosphate + 0.00342846 prot_O49203 → Adenosine 5-triphosphate + H+, proton + NDP in the chloroplast. ATP:nucleoside-diphosphate phosphotransferase (reversible) (EC 2.7.4.6), encoded by NDPK3.
- Adenosine 5-triphosphate + Uridine diphosphate + 0.00342846 prot_O49203 → Adenosine 5-diphosphate + Uridine triphosphate in the chloroplast. ATP:UDP phosphotransferase (EC 2.7.4.6), encoded by NDPK3.
- Adenosine 5-diphosphate + Nucleoside triphosphate + 0.00692779 prot_F4JPD8 → Adenosine 5-triphosphate + H+, proton + NDP in the chloroplast. ATP:nucleoside-diphosphate phosphotransferase (reversible) (EC 2.7.4.6), encoded by AT4G23895.
- Adenosine 5-triphosphate + Uridine diphosphate + 0.00692779 prot_F4JPD8 → Adenosine 5-diphosphate + Uridine triphosphate in the chloroplast. ATP:UDP phosphotransferase (EC 2.7.4.6), encoded by AT4G23895.
- Adenosine 5-diphosphate + Nucleoside triphosphate + 0.00343365 prot_Q8LAH8 → Adenosine 5-triphosphate + H+, proton + NDP in the chloroplast. ATP:nucleoside-diphosphate phosphotransferase (reversible) (EC 2.7.4.6), encoded by AT4G23900.
- Adenosine 5-triphosphate + Uridine diphosphate + 0.00343365 prot_Q8LAH8 → Adenosine 5-diphosphate + Uridine triphosphate in the chloroplast. ATP:UDP phosphotransferase (EC 2.7.4.6), encoded by AT4G23900.
- Adenosine 5-diphosphate + Nucleoside triphosphate + 0.00340394 prot_O64903 → Adenosine 5-triphosphate + H+, proton + NDP in the chloroplast. ATP:nucleoside-diphosphate phosphotransferase (reversible) (EC 2.7.4.6), encoded by NDPK2.
- Adenosine 5-triphosphate + Uridine diphosphate + 0.00340394 prot_O64903 → Adenosine 5-diphosphate + Uridine triphosphate in the chloroplast. ATP:UDP phosphotransferase (EC 2.7.4.6), encoded by NDPK2.
- Adenosine 5-diphosphate + 2 H+, proton + Guanosine diphosphate + 0.126103 prot_Q94JM2 → Adenosine 5-triphosphate + GMP in the chloroplast. ATP:GMP phosphotransferase (reversible) (EC 2.7.4.8), encoded by AT3G06200. Imported from aragem model, gpr from Uniprot
- Adenosine 5-triphosphate + Guanosine diphosphate + 0.00342846 prot_O49203 → Adenosine 5-diphosphate + Guanosine triphosphate in the chloroplast. ATP:GDP phosphotransferase (EC 2.7.4.6), encoded by NDPK3.
- Adenosine 5-diphosphate + CDP + 0.306794 prot_standard → Adenosine 5-triphosphate + Cytidine 5-monophosphate in the chloroplast. ATP:CMP phosphotransferase (reversible) (EC 2.7.4.14, 2.7.4.25), no gene assigned. Imported from aragem model, gpr from Uniprot
- Adenosine 5-triphosphate + Guanosine diphosphate + 0.00692779 prot_F4JPD8 → Adenosine 5-diphosphate + Guanosine triphosphate in the chloroplast. ATP:GDP phosphotransferase (EC 2.7.4.6), encoded by AT4G23895.
- Adenosine 5-diphosphate + ITP + 0.00342846 prot_O49203 → Adenosine 5-triphosphate + H+, proton + IDP in the chloroplast. ATP:IDP phosphotransferase (reversible) (EC 2.7.4.6), encoded by NDPK3.
- Adenosine 5-triphosphate + Guanosine diphosphate + 0.00343365 prot_Q8LAH8 → Adenosine 5-diphosphate + Guanosine triphosphate in the chloroplast. ATP:GDP phosphotransferase (EC 2.7.4.6), encoded by AT4G23900.
- Adenosine 5-diphosphate + ITP + 0.00692779 prot_F4JPD8 → Adenosine 5-triphosphate + H+, proton + IDP in the chloroplast. ATP:IDP phosphotransferase (reversible) (EC 2.7.4.6), encoded by AT4G23895.
- Adenosine 5-triphosphate + Guanosine diphosphate + 0.00340394 prot_O64903 → Adenosine 5-diphosphate + Guanosine triphosphate in the chloroplast. ATP:GDP phosphotransferase (EC 2.7.4.6), encoded by NDPK2.
- Adenosine 5-diphosphate + ITP + 0.00343365 prot_Q8LAH8 → Adenosine 5-triphosphate + H+, proton + IDP in the chloroplast. ATP:IDP phosphotransferase (reversible) (EC 2.7.4.6), encoded by AT4G23900.
- Adenosine 5-triphosphate + H+, proton + NDP + 0.00692779 prot_F4JPD8 → Adenosine 5-diphosphate + Nucleoside triphosphate in the chloroplast. ATP:nucleoside-diphosphate phosphotransferase (EC 2.7.4.6), encoded by AT4G23895.
- Adenosine 5-diphosphate + ITP + 0.00340394 prot_O64903 → Adenosine 5-triphosphate + H+, proton + IDP in the chloroplast. ATP:IDP phosphotransferase (reversible) (EC 2.7.4.6), encoded by NDPK2.
- Adenosine 5-triphosphate + H+, proton + NDP + 0.00343365 prot_Q8LAH8 → Adenosine 5-diphosphate + Nucleoside triphosphate in the chloroplast. ATP:nucleoside-diphosphate phosphotransferase (EC 2.7.4.6), encoded by AT4G23900.
- Adenosine 5-diphosphate + dADP + 0.00980292 prot_Q9ZUU1 → Adenosine 5-triphosphate + dAMP in the chloroplast. ATP:dAMP phosphotransferase (reversible) (EC 2.7.4.3), encoded by ADK.
- Adenosine 5-triphosphate + H+, proton + NDP + 0.00340394 prot_O64903 → Adenosine 5-diphosphate + Nucleoside triphosphate in the chloroplast. ATP:nucleoside-diphosphate phosphotransferase (EC 2.7.4.6), encoded by NDPK2.
- Adenosine 5-diphosphate + dADP + 0.0102302 prot_Q84JF7 → Adenosine 5-triphosphate + dAMP in the chloroplast. ATP:dAMP phosphotransferase (reversible) (EC 2.7.4.3), encoded by AT2G39270.
- Adenosine 5-triphosphate + GMP + 0.126103 prot_Q94JM2 → Adenosine 5-diphosphate + 2 H+, proton + Guanosine diphosphate in the chloroplast. ATP:GMP phosphotransferase (EC 2.7.4.8), encoded by AT3G06200. Imported from aragem model, gpr from Uniprot
- Adenosine 5-diphosphate + dADP + 0.0207624 prot_Q8VYL1 → Adenosine 5-triphosphate + dAMP in the chloroplast. ATP:dAMP phosphotransferase (reversible) (EC 2.7.4.3), encoded by AT5G35170.
- Adenosine 5-triphosphate + Cytidine 5-monophosphate + 0.0306794 prot_standard → Adenosine 5-diphosphate + CDP in the chloroplast. ATP:CMP phosphotransferase (EC 2.7.4.14, 2.7.4.25), no gene assigned. Imported from aragem model, gpr from Uniprot
- Adenosine 5-diphosphate + dADP + 0.00993367 prot_Q9FIJ7 → Adenosine 5-triphosphate + dAMP in the chloroplast. ATP:dAMP phosphotransferase (reversible) (EC 2.7.4.3), encoded by AMK2.
- Adenosine 5-triphosphate + Cytidine + 0.0537798 prot_Q9LK34 → Adenosine 5-diphosphate + H+, proton + Cytidine 5-monophosphate in the chloroplast. ATP:cytidine 5'-phosphotransferase (EC 2.7.1.213, 2.7.1.48), encoded by UKL2. Imported from aragem model, gpr from Uniprot
- Adenosine 5-diphosphate + dTTP + 0.00342846 prot_O49203 → Adenosine 5-triphosphate + H+, proton + dTDP in the chloroplast. ATP:dTDP phosphotransferase (reversible) (EC 2.7.4.6), encoded by NDPK3.
- Adenosine 5-triphosphate + Cytidine + 0.053998 prot_Q9FKS0 → Adenosine 5-diphosphate + H+, proton + Cytidine 5-monophosphate in the chloroplast. ATP:cytidine 5'-phosphotransferase (EC 2.7.1.213, 2.7.1.48), encoded by UK/UPRT1. Imported from aragem model, gpr from Uniprot
- Adenosine 5-diphosphate + dTTP + 0.00692779 prot_F4JPD8 → Adenosine 5-triphosphate + H+, proton + dTDP in the chloroplast. ATP:dTDP phosphotransferase (reversible) (EC 2.7.4.6), encoded by AT4G23895.
- Adenosine 5-triphosphate + CDP + 0.00342846 prot_O49203 → Adenosine 5-diphosphate + Cytidine triphosphate in the chloroplast. ATP:CDP phosphotransferase (EC 2.7.4.6), encoded by NDPK3.
- Adenosine 5-diphosphate + dTTP + 0.00343365 prot_Q8LAH8 → Adenosine 5-triphosphate + H+, proton + dTDP in the chloroplast. ATP:dTDP phosphotransferase (reversible) (EC 2.7.4.6), encoded by AT4G23900.
- Adenosine 5-triphosphate + CDP + 0.00692779 prot_F4JPD8 → Adenosine 5-diphosphate + Cytidine triphosphate in the chloroplast. ATP:CDP phosphotransferase (EC 2.7.4.6), encoded by AT4G23895.
- Adenosine 5-diphosphate + dTTP + 0.00340394 prot_O64903 → Adenosine 5-triphosphate + H+, proton + dTDP in the chloroplast. ATP:dTDP phosphotransferase (reversible) (EC 2.7.4.6), encoded by NDPK2.
- Adenosine 5-triphosphate + CDP + 0.00343365 prot_Q8LAH8 → Adenosine 5-diphosphate + Cytidine triphosphate in the chloroplast. ATP:CDP phosphotransferase (EC 2.7.4.6), encoded by AT4G23900.
- Adenosine 5-diphosphate + dCTP + 0.00342846 prot_O49203 → Adenosine 5-triphosphate + H+, proton + dCDP in the chloroplast. ATP:dCDP phosphotransferase (reversible) (EC 2.7.4.6), encoded by NDPK3.
- Adenosine 5-triphosphate + CDP + 0.00340394 prot_O64903 → Adenosine 5-diphosphate + Cytidine triphosphate in the chloroplast. ATP:CDP phosphotransferase (EC 2.7.4.6), encoded by NDPK2.
- Adenosine 5-diphosphate + dCTP + 0.00692779 prot_F4JPD8 → Adenosine 5-triphosphate + H+, proton + dCDP in the chloroplast. ATP:dCDP phosphotransferase (reversible) (EC 2.7.4.6), encoded by AT4G23895.
- Adenosine 5-triphosphate + H+, proton + IDP + 0.00342846 prot_O49203 → Adenosine 5-diphosphate + ITP in the chloroplast. ATP:IDP phosphotransferase (EC 2.7.4.6), encoded by NDPK3.
- Adenosine 5-diphosphate + dCTP + 0.00343365 prot_Q8LAH8 → Adenosine 5-triphosphate + H+, proton + dCDP in the chloroplast. ATP:dCDP phosphotransferase (reversible) (EC 2.7.4.6), encoded by AT4G23900.
- Adenosine 5-triphosphate + H+, proton + IDP + 0.00692779 prot_F4JPD8 → Adenosine 5-diphosphate + ITP in the chloroplast. ATP:IDP phosphotransferase (EC 2.7.4.6), encoded by AT4G23895.
- Adenosine 5-diphosphate + dCTP + 0.00340394 prot_O64903 → Adenosine 5-triphosphate + H+, proton + dCDP in the chloroplast. ATP:dCDP phosphotransferase (reversible) (EC 2.7.4.6), encoded by NDPK2.
- Adenosine 5-triphosphate + H+, proton + IDP + 0.00343365 prot_Q8LAH8 → Adenosine 5-diphosphate + ITP in the chloroplast. ATP:IDP phosphotransferase (EC 2.7.4.6), encoded by AT4G23900.
- Adenosine 5-diphosphate + dUTP + 0.00342846 prot_O49203 → Adenosine 5-triphosphate + dUDP in the chloroplast. ATP:dUDP phosphotransferase (reversible) (EC 2.7.4.6), encoded by NDPK3.
- Adenosine 5-triphosphate + H+, proton + IDP + 0.00340394 prot_O64903 → Adenosine 5-diphosphate + ITP in the chloroplast. ATP:IDP phosphotransferase (EC 2.7.4.6), encoded by NDPK2.
- Adenosine 5-diphosphate + dUTP + 0.00692779 prot_F4JPD8 → Adenosine 5-triphosphate + dUDP in the chloroplast. ATP:dUDP phosphotransferase (reversible) (EC 2.7.4.6), encoded by AT4G23895.
- Adenosine 5-triphosphate + Uridine + 0.0537798 prot_Q9LK34 → Adenosine 5-diphosphate + H+, proton + Uridine 5-phosphate in the chloroplast. ATP:uridine 5'-phosphotransferase (EC 2.7.1.213, 2.7.1.48), encoded by UKL2. Imported from aragem model, gpr from Uniprot
- Adenosine 5-diphosphate + dUTP + 0.00343365 prot_Q8LAH8 → Adenosine 5-triphosphate + dUDP in the chloroplast. ATP:dUDP phosphotransferase (reversible) (EC 2.7.4.6), encoded by AT4G23900.
- Adenosine 5-triphosphate + Uridine + 0.053998 prot_Q9FKS0 → Adenosine 5-diphosphate + H+, proton + Uridine 5-phosphate in the chloroplast. ATP:uridine 5'-phosphotransferase (EC 2.7.1.213, 2.7.1.48), encoded by UK/UPRT1. Imported from aragem model, gpr from Uniprot
- Adenosine 5-diphosphate + dUTP + 0.00340394 prot_O64903 → Adenosine 5-triphosphate + dUDP in the chloroplast. ATP:dUDP phosphotransferase (reversible) (EC 2.7.4.6), encoded by NDPK2.
- Adenosine 5-triphosphate + dADP + 0.00342846 prot_O49203 → Adenosine 5-diphosphate + dATP in the chloroplast. ATP:dADP phosphotransferase (EC 2.7.4.6), encoded by NDPK3.
- Adenosine 5-diphosphate + dITP + 0.00342846 prot_O49203 → Adenosine 5-triphosphate + H+, proton + dIDP in the chloroplast. ATP:dIDP phosphotransferase (reversible) (EC 2.7.4.6), encoded by NDPK3.
- Adenosine 5-triphosphate + dADP + 0.00692779 prot_F4JPD8 → Adenosine 5-diphosphate + dATP in the chloroplast. ATP:dADP phosphotransferase (EC 2.7.4.6), encoded by AT4G23895.
- Adenosine 5-diphosphate + dITP + 0.00692779 prot_F4JPD8 → Adenosine 5-triphosphate + H+, proton + dIDP in the chloroplast. ATP:dIDP phosphotransferase (reversible) (EC 2.7.4.6), encoded by AT4G23895.
- Adenosine 5-triphosphate + dADP + 0.00343365 prot_Q8LAH8 → Adenosine 5-diphosphate + dATP in the chloroplast. ATP:dADP phosphotransferase (EC 2.7.4.6), encoded by AT4G23900.
- Adenosine 5-diphosphate + dITP + 0.00343365 prot_Q8LAH8 → Adenosine 5-triphosphate + H+, proton + dIDP in the chloroplast. ATP:dIDP phosphotransferase (reversible) (EC 2.7.4.6), encoded by AT4G23900.
- Adenosine 5-triphosphate + dADP + 0.00340394 prot_O64903 → Adenosine 5-diphosphate + dATP in the chloroplast. ATP:dADP phosphotransferase (EC 2.7.4.6), encoded by NDPK2.
- Adenosine 5-diphosphate + dITP + 0.00340394 prot_O64903 → Adenosine 5-triphosphate + H+, proton + dIDP in the chloroplast. ATP:dIDP phosphotransferase (reversible) (EC 2.7.4.6), encoded by NDPK2.
- Adenosine 5-triphosphate + H+, proton + Guanosine + 0.306794 prot_standard → Adenosine 5-diphosphate + GMP in the chloroplast. ATP:guanosine 5'-phosphotransferase (EC 2.7.1.73), no gene assigned. Evidence and GPR from Uniprot or BRENDA
- H2O, water + GMP + 0.0267474 prot_F4K3A9 → Orthophosphate + 2 H+, proton + Guanosine in the chloroplast. guanosine 5'-monophosphate phosphohydrolase (EC 3.1.3.5), encoded by AT5G48960. Evidence and GPR from Uniprot or BRENDA
- H2O, water + H+, proton + Inosine 5-Monophosphate + NAD+ + 0.306794 prot_standard → NADH + Xanthosine 5'-phosphate in the chloroplast. IMP:NAD+ oxidoreductase (EC 1.1.1.205), no gene assigned. Evidence and GPR from Uniprot or BRENDA
- NADH + Xanthosine 5'-phosphate + 0.306794 prot_standard → H2O, water + H+, proton + Inosine 5-Monophosphate + NAD+ in the chloroplast. IMP:NAD+ oxidoreductase (reversible) (EC 1.1.1.205), no gene assigned. Evidence and GPR from Uniprot or BRENDA
- H2O, water + Cytidine 5-monophosphate + 0.0267474 prot_F4K3A9 → Orthophosphate + Cytidine in the chloroplast. cytidine-5'-monophosphate phosphohydrolase (EC 3.1.3.5, 3.1.3.91), encoded by AT5G48960. Evidence and GPR from Uniprot or BRENDA
- Cytidine + Guanosine triphosphate + 4.70573 prot_Q9LK34 → H+, proton + Cytidine 5-monophosphate + Guanosine diphosphate in the chloroplast. GTP:cytidine 5'-phosphotransferase (EC 2.7.1.48), encoded by UKL2. Imported from aragem model, gpr from Uniprot
- Adenosine 5-triphosphate + H+, proton + Thymidine + 18.0706 prot_F4KBF5 → Adenosine 5-diphosphate + dTMP in the chloroplast. ATP:thymidine 5'-phosphotransferase (EC 2.7.1.145, 2.7.1.21), encoded by TK1b. Imported from aragem model, gpr from Uniprot
- Adenosine 5-triphosphate + H+, proton + dTMP + 0.922285 prot_Q0WW55 → Adenosine 5-diphosphate + dTDP in the chloroplast. ATP:dTMP phosphotransferase (EC 2.7.4.12, 2.7.4.9), encoded by ZEU1. Imported from aragem model, gpr from Uniprot
- Adenosine 5-triphosphate + H+, proton + dTDP + 0.0486281 prot_O49203 → Adenosine 5-diphosphate + dTTP in the chloroplast. ATP:dTDP phosphotransferase (EC 2.7.4.6), encoded by NDPK3.
- Adenosine 5-triphosphate + H+, proton + dTDP + 0.0982615 prot_F4JPD8 → Adenosine 5-diphosphate + dTTP in the chloroplast. ATP:dTDP phosphotransferase (EC 2.7.4.6), encoded by AT4G23895.
- Adenosine 5-triphosphate + H+, proton + dTDP + 0.0487018 prot_Q8LAH8 → Adenosine 5-diphosphate + dTTP in the chloroplast. ATP:dTDP phosphotransferase (EC 2.7.4.6), encoded by AT4G23900.
- Adenosine 5-triphosphate + H+, proton + dTDP + 0.0482804 prot_O64903 → Adenosine 5-diphosphate + dTTP in the chloroplast. ATP:dTDP phosphotransferase (EC 2.7.4.6), encoded by NDPK2.
- H2O, water + H+, proton + dCMP + 0.306794 prot_standard → dUMP + Ammonia in the chloroplast. dCMP aminohydrolase (EC 3.5.4.12), no gene assigned. Evidence and GPR from Uniprot or BRENDA
- Adenosine 5-triphosphate + H+, proton + dGDP + 0.00342846 prot_O49203 → Adenosine 5-diphosphate + dGTP in the chloroplast. ATP:dGDP phosphotransferase (EC 2.7.4.6), encoded by NDPK3.
- Adenosine 5-triphosphate + H+, proton + dGDP + 0.00692779 prot_F4JPD8 → Adenosine 5-diphosphate + dGTP in the chloroplast. ATP:dGDP phosphotransferase (EC 2.7.4.6), encoded by AT4G23895.
- Adenosine 5-triphosphate + H+, proton + dGDP + 0.00343365 prot_Q8LAH8 → Adenosine 5-diphosphate + dGTP in the chloroplast. ATP:dGDP phosphotransferase (EC 2.7.4.6), encoded by AT4G23900.
- Adenosine 5-triphosphate + H+, proton + dGDP + 0.00340394 prot_O64903 → Adenosine 5-diphosphate + dGTP in the chloroplast. ATP:dGDP phosphotransferase (EC 2.7.4.6), encoded by NDPK2.
- H2O, water + H+, proton + Cytidine + 0.306794 prot_standard → Uridine + Ammonia in the chloroplast. cytidine aminohydrolase (EC 3.5.4.5), no gene assigned. Evidence and GPR from Uniprot or BRENDA
- Uridine + Guanosine triphosphate + 4.70573 prot_Q9LK34 → H+, proton + Uridine 5-phosphate + Guanosine diphosphate in the chloroplast. GTP:uridine 5'-phosphotransferase (EC 2.7.1.48), encoded by UKL2. Imported from aragem model, gpr from Uniprot
- Adenosine 5-triphosphate + H+, proton + Deoxyuridine + 5.78259 prot_F4KBF5 → Adenosine 5-diphosphate + dUMP in the chloroplast. ATP:deoxyuridine 5'-phosphotransferase (EC 2.7.1.145, 2.7.1.21), encoded by TK1b. Imported from aragem model, gpr from Uniprot
- H2O, water + H+, proton + dUTP + 0.306794 prot_standard → Diphosphate, Pyrophosphate + dUMP in the chloroplast. dUTP nucleotidohydrolase (EC 3.6.1.23), no gene assigned. Evidence and GPR from Uniprot or BRENDA
- Orthophosphate + 2 H+, proton + Guanosine + 0.306794 prot_standard → Guanine + alpha-D-Ribose 1-phosphate in the chloroplast. guanosine:phosphate alpha-D-ribosyltransferase (EC 2.4.2.1, 2.4.2.15), no gene assigned. Evidence and GPR from Uniprot or BRENDA
- Adenosine 5-triphosphate + H+, proton + dCDP + 0.0674371 prot_O49203 → Adenosine 5-diphosphate + dCTP in the chloroplast. ATP:dCDP phosphotransferase (EC 2.7.4.6), encoded by NDPK3.
- H2O, water + dCTP + 0.306794 prot_standard → 3 H+, proton + dUTP + Ammonia in the chloroplast. dCTP aminohydrolase (EC 3.5.4.13), no gene assigned. Evidence and GPR from Uniprot or BRENDA
- Adenosine 5-triphosphate + H+, proton + dCDP + 0.136268 prot_F4JPD8 → Adenosine 5-diphosphate + dCTP in the chloroplast. ATP:dCDP phosphotransferase (EC 2.7.4.6), encoded by AT4G23895.
- Adenosine 5-triphosphate + H+, proton + dCDP + 0.0675393 prot_Q8LAH8 → Adenosine 5-diphosphate + dCTP in the chloroplast. ATP:dCDP phosphotransferase (EC 2.7.4.6), encoded by AT4G23900.
- Adenosine 5-triphosphate + H+, proton + dCDP + 0.0669549 prot_O64903 → Adenosine 5-diphosphate + dCTP in the chloroplast. ATP:dCDP phosphotransferase (EC 2.7.4.6), encoded by NDPK2.
- H2O, water + H+, proton + Deoxycytidine + 0.306794 prot_standard → Deoxyuridine + Ammonia in the chloroplast. deoxycytidine aminohydrolase (EC 3.5.4.5), no gene assigned. Evidence and GPR from Uniprot or BRENDA
- Adenosine 5-triphosphate + H+, proton + dIDP + 0.00342846 prot_O49203 → Adenosine 5-diphosphate + dITP in the chloroplast. ATP:dIDP phosphotransferase (EC 2.7.4.6), encoded by NDPK3.
- Adenosine 5-triphosphate + H+, proton + dIDP + 0.00692779 prot_F4JPD8 → Adenosine 5-diphosphate + dITP in the chloroplast. ATP:dIDP phosphotransferase (EC 2.7.4.6), encoded by AT4G23895.
- Adenosine 5-triphosphate + H+, proton + dIDP + 0.00343365 prot_Q8LAH8 → Adenosine 5-diphosphate + dITP in the chloroplast. ATP:dIDP phosphotransferase (EC 2.7.4.6), encoded by AT4G23900.
- Adenosine 5-triphosphate + H+, proton + dIDP + 0.00340394 prot_O64903 → Adenosine 5-diphosphate + dITP in the chloroplast. ATP:dIDP phosphotransferase (EC 2.7.4.6), encoded by NDPK2.
- Formate + Uridine triphosphate + H+, proton + 0.306794 prot_standard → H2O, water + dUTP + CO2, carbon dioxide in the chloroplast. UTP:formate 2'-oxidoreductase (EC 1.1.98.6), no gene assigned. Evidence and GPR from Uniprot or BRENDA
- H2O, water + Uridine 5-phosphate + 0.0267474 prot_F4K3A9 → Orthophosphate + Uridine in the chloroplast. uridine 5'-monophosphate phosphohydrolase (EC 3.1.3.5), encoded by AT5G48960. Evidence and GPR from Uniprot or BRENDA
- Uridine + Guanosine triphosphate + 4.72483 prot_Q9FKS0 → H+, proton + Uridine 5-phosphate + Guanosine diphosphate in the chloroplast. GTP:uridine 5'-phosphotransferase (EC 2.7.1.48), encoded by UK/UPRT1. Imported from aragem model, gpr from Uniprot
- H2O, water + Xanthosine 5'-phosphate + 0.0267474 prot_F4K3A9 → Orthophosphate + 2 H+, proton + Xanthosine in the chloroplast. xanthosine 5'-phosphate phosphohydrolase (EC 3.1.3.5), encoded by AT5G48960. Evidence and GPR from Uniprot or BRENDA
- Cytidine + Guanosine triphosphate + 4.72483 prot_Q9FKS0 → H+, proton + Cytidine 5-monophosphate + Guanosine diphosphate in the chloroplast. GTP:cytidine 5'-phosphotransferase (EC 2.7.1.48), encoded by UK/UPRT1. Imported from aragem model, gpr from Uniprot
- Adenosine 5-triphosphate + Xanthosine 5'-phosphate + Ammonia + 0.306794 prot_standard → Adenosine 5-monophosphate + Diphosphate, Pyrophosphate + 2 H+, proton + GMP in the chloroplast. xanthosine-5'-phosphate:ammonia ligase (AMP-forming) (EC 6.3.5.2), no gene assigned. Evidence and GPR from Uniprot or BRENDA
- Adenosine 5-triphosphate + dAMP + 0.00980292 prot_Q9ZUU1 → Adenosine 5-diphosphate + dADP in the chloroplast. ATP:dAMP phosphotransferase (EC 2.7.4.3), encoded by ADK.
- Adenosine 5-triphosphate + dAMP + 0.0102302 prot_Q84JF7 → Adenosine 5-diphosphate + dADP in the chloroplast. ATP:dAMP phosphotransferase (EC 2.7.4.3), encoded by AT2G39270.
- Adenosine 5-triphosphate + dAMP + 0.0207624 prot_Q8VYL1 → Adenosine 5-diphosphate + dADP in the chloroplast. ATP:dAMP phosphotransferase (EC 2.7.4.3), encoded by AT5G35170.
- Adenosine 5-triphosphate + dAMP + 0.00993367 prot_Q9FIJ7 → Adenosine 5-diphosphate + dADP in the chloroplast. ATP:dAMP phosphotransferase (EC 2.7.4.3), encoded by AMK2.
- Adenosine 5-triphosphate + dUDP + 0.00342846 prot_O49203 → Adenosine 5-diphosphate + dUTP in the chloroplast. ATP:dUDP phosphotransferase (EC 2.7.4.6), encoded by NDPK3.
- Adenosine 5-triphosphate + dUDP + 0.00692779 prot_F4JPD8 → Adenosine 5-diphosphate + dUTP in the chloroplast. ATP:dUDP phosphotransferase (EC 2.7.4.6), encoded by AT4G23895.
- Adenosine 5-triphosphate + dUDP + 0.00343365 prot_Q8LAH8 → Adenosine 5-diphosphate + dUTP in the chloroplast. ATP:dUDP phosphotransferase (EC 2.7.4.6), encoded by AT4G23900.
- Adenosine 5-triphosphate + dUDP + 0.00340394 prot_O64903 → Adenosine 5-diphosphate + dUTP in the chloroplast. ATP:dUDP phosphotransferase (EC 2.7.4.6), encoded by NDPK2.
- adenylo-succinate + 2.21322 prot_Q8RY94 → Adenosine 5-monophosphate + Fumarate in the chloroplast. N6-(1,2-dicarboxyethyl)AMP AMP-lyase (fumarate-forming) (EC 4.3.2.2), encoded by AT4G18440.

Subsystem: Nucleotide metabolism